beta-Alanine metabolism - Hydrogenophaga sp. ANAO-22
KEGG pathway hyda00410
Organism: Hydrogenophaga sp. ANAO-22 (Prokaryotes > Bacteria > Betaproteobacteria > Hydrogenophaga)
Genes are placed on KEGG's reference pathway by orthology. The organism may not use every step.
Class: Metabolism > Metabolism of other amino acids

Reactions
- Propanoyl-CoA <=> Propenoyl-CoA. Electron-transferring flavoprotein + Propanoyl-CoA <=> Reduced electron-transferring flavoprotein + Propenoyl-CoA (R04432, EC 1.3.8.1). Catalysed by butyryl-CoA dehydrogenase: ABSY19_10860, ABSY19_12120.
- Propenoyl-CoA <=> 3-Hydroxypropionyl-CoA. 3-Hydroxypropionyl-CoA <=> Propenoyl-CoA + H2O (R03045, EC 4.2.1.17). Catalysed by enoyl-CoA hydratase: ABSY19_00445, ABSY19_12195, ABSY19_17970, ABSY19_18980; 3-hydroxyacyl-CoA dehydrogenase / enoyl-CoA hydratase / 3-hydroxybutyryl-CoA epimerase: ABSY19_00250, ABSY19_01235, ABSY19_20875.
- 3-Oxopropanoate => Acetyl-CoA. 3-Oxopropanoate + CoA + NAD+ <=> Acetyl-CoA + CO2 + NADH + H+ (R00705, EC 1.2.1.18, 1.2.1.27). Catalysed by malonate-semialdehyde dehydrogenase (acetylating) / methylmalonate-semialdehyde dehydrogenase: ABSY19_13050.
- 3-Oxopropanoate => Acetyl-CoA. 3-Oxopropanoate + CoA + NADP+ <=> Acetyl-CoA + CO2 + NADPH + H+ (R00706, EC 1.2.1.18). Catalysed by malonate-semialdehyde dehydrogenase (acetylating) / methylmalonate-semialdehyde dehydrogenase: ABSY19_13050.
- 3-Oxopropanoate <=> beta-Alanine. L-Alanine + 3-Oxopropanoate <=> Pyruvate + beta-Alanine (R00907, EC 2.6.1.18). Catalysed by beta-alanine--pyruvate transaminase: ABSY19_16555.
- beta-Alanine <=> 3-Oxopropanoate. beta-Alanine + 2-Oxoglutarate <=> 3-Oxopropanoate + L-Glutamate (R00908, EC 2.6.1.19). Catalysed by 4-aminobutyrate aminotransferase: gabT (ABSY19_13820).
- beta-Alanine => Pantothenate. ATP + (R)-Pantoate + beta-Alanine <=> AMP + Diphosphate + Pantothenate (R02473, EC 6.3.2.1). Catalysed by pantoate--beta-alanine ligase: panC (ABSY19_08205).
- L-Aspartate => beta-Alanine. L-Aspartate <=> beta-Alanine + CO2 (R00489, EC 4.1.1.11). Catalysed by aspartate 1-decarboxylase: panD (ABSY19_15760), panD (ABSY19_20960).
- Malonyl-CoA => Acetyl-CoA. Malonyl-CoA <=> Acetyl-CoA + CO2 (R00233, EC 4.1.1.9). Catalysed by malonyl-CoA decarboxylase: ABSY19_26525.
- 5,6-Dihydrouracil <=> 3-Ureidopropionate. 5,6-Dihydrouracil + H2O <=> 3-Ureidopropionate (R02269, EC 3.5.2.2). Catalysed by dihydropyrimidinase: hydA (ABSY19_11925).
- 3-Ureidopropionate <=> beta-Alanine. 3-Ureidopropionate + H2O <=> beta-Alanine + CO2 + Ammonia (R00905, EC 3.5.1.6). Catalysed by beta-ureidopropionase / N-carbamoyl-L-amino-acid hydrolase: uraD (ABSY19_21945), ABSY19_22330.
- 4-Aminobutyraldehyde => 4-Aminobutanoate. 4-Aminobutyraldehyde + NAD+ + H2O <=> 4-Aminobutanoate + NADH + H+ (R02549, EC 1.2.1.19). Catalysed by aminobutyraldehyde dehydrogenase: ABSY19_06410.
